One subsystem of BC (cumbof/muODE), a genome-scale metabolic model of an organism or community that the file does not name: 7 reactions and 1 gene.

- Fumarate + Menaquinol 8 → Succinate + Menaquinone 8 in the cytosol. fumarate reductase (EC 1.3.5.1), encoded by CP022412_2_705.
- Succinate + Ubiquinone-8 → Fumarate + Ubiquinol-8 in the cytosol. fumarate reductase complex (i.e. FRD, involved in anaerobic respiration, repressed in aerobic respiration) (EC 1.3.5.1), encoded by CP022412_2_705.
- Fumarate + 2-Demethylmenaquinol 8 → Succinate + 2-Demethylmenaquinone 8 in the cytosol. fumarate reductase (EC 1.3.5.1), encoded by CP022412_2_705.
- Succinate + Ubiquinone-6 → Fumarate + Ubiquinol-6 in the cytosol. Succinic dehydrogenase (EC 1.3.5.1), encoded by CP022412_2_705.
- Fumarate + Menaquinol6 → Succinate + Menaquinone6 in the cytosol. fumarate reductase (EC 1.3.5.1), encoded by CP022412_2_705.
- Fumarate [cytosol] + mql7 [extracellular space] ⇌ Succinate [cytosol] + Menaquinone 7 [extracellular space]. succinate dehydrogenase (menaquinol 7:0 proton) (EC 1.3.5.1), encoded by CP022412_2_705.
- Fumarate [cytosol] + methymenaquinol 7 [extracellular space] → Succinate [cytosol] + methylmenaquinone 7 [extracellular space]. succinate dehydrogenase (methylmenaquinol 7: 0proton) (EC 1.3.5.1), encoded by CP022412_2_705.

Subsystem: succinate to chytochrome c oxidase via cytochrome c6